Arginine and proline metabolism in Penicillium nalgiovense
Subsystem of Penicillium nalgiovense (RamanLab/Metabolic-Modelling-of-the-ISS-Microbiome), a genome-scale metabolic model of Penicillium nalgiovense. It holds 18 reactions and 25 genes.
The model file names no subsystems; reactions are grouped by the subsystem or pathway that their identifiers have in BiGG, VMH, KEGG or MetaCyc, so a group may be only a fragment of its pathway.

reaction | equation | compartment | EC | gene rule | PMID
rxn00858_c0: Agmatine amidinohydrolase | Agmatine + H2O -> Putrescine + Urea | cytosol | 3.5.3.11 | PENNAL_c0001G04875 | -
rxn09188_m0: Proline dehydrogenase | FAD + L-Proline -> FADH2 + 1-Pyrroline-5-carboxylate | m0 | 1.5.99.8 | PENNAL_c0017G08352 | -
rxn02358_c0: pyrroline-5-carboxylate reductase | NADPH + 3-Hydroxy-L-1-pyrroline-5-carboxylate -> trans-4-Hydroxy-L-proline + NADP | cytosol | 1.5.1.2 | PENNAL_c0002G09952 and PENNAL_c0027G11693 and PENNAL_c0072G02195 | -
rxn01637_m0: N2-Acetyl-L-ornithine:2-oxoglutarate aminotransferase | L-Glutamate + 2-Acetamido-5-oxopentanoate -> 2-Oxoglutarate + N-Acetylornithine | m0 | 2.6.1.11 | PENNAL_c0040G00897 | -
rxn01636_m0: N2-Acetyl-L-ornithine:L-glutamate N-acetyltransferase | L-Glutamate + N-Acetylornithine -> N-Acetyl-L-glutamate + Ornithine | m0 | 2.3.1.35 | PENNAL_c0007G03241 | -
rxn00929_m0: proline dehydrogenase | NAD + L-Proline -> NADH + 1-Pyrroline-5-carboxylate | m0 | 1.5.1.2 | PENNAL_c0058G09331 and PENNAL_c0022G05852 | -
rxn02356_m0: delta-1-pyrroline-5-carboxylate dehydrogenase | trans-4-Hydroxy-L-proline + NAD -> NADH + 3-Hydroxy-L-1-pyrroline-5-carboxylate | m0 | 1.5.1.2 | PENNAL_c0022G11244 and PENNAL_c0017G05819 and PENNAL_c0050G05638 | -
rxn01401_c0: Spermidine:(acceptor) oxidoreductase | H2O + O2 + Spermidine -> 1,3-Propanediamine + 4-Aminobutanal + H2O2 | cytosol | 1.5.99.6, 1.5.3.14 | PENNAL_c0035G08234 | -
rxn01851_c0: 4-aminobutanal:NAD+ 1-oxidoreductase | 4-Aminobutanal + H2O + NAD -> GABA + NADH | cytosol | 1.2.1.19, 1.2.1.3, 1.2.1.- | PENNAL_c0097G06216 and PENNAL_c0036G06892 and PENNAL_c0002G11904 and PENNAL_c0055G03832 | -
rxn00931_c0: L-Proline:NADP+ 5-oxidoreductase | NADPH + 1-Pyrroline-5-carboxylate -> NADP + L-Proline | cytosol | 1.5.1.2 | PENNAL_c0002G09952 and PENNAL_c0027G11693 and PENNAL_c0072G02195 | -
rxn00933_c0: proline racemase | L-Proline -> D-Proline | cytosol | 5.1.1.4 | PENNAL_c0050G00546 | -
rxn00932_c0: L-Proline,2-oxoglutarate:oxygen oxidoreductase (4-hydroxylating) | 2-Oxoglutarate + O2 + L-Proline -> CO2 + trans-4-Hydroxy-L-proline + Succinate | cytosol | 1.14.11.57, 1.14.11.2 | PENNAL_c0002G08457 | -
rxn02356_c0: trans-4-Hydroxy-L-proline:NAD+ 5-oxidoreductase | NADH + 3-Hydroxy-L-1-pyrroline-5-carboxylate -> trans-4-Hydroxy-L-proline + NAD | cytosol | 1.5.1.2 | PENNAL_c0002G09952 and PENNAL_c0027G11693 and PENNAL_c0072G02195 | -
rxn00469_c0: N2-Acetyl-L-ornithine amidohydrolase | H2O + N-Acetylornithine -> Acetate + Ornithine | cytosol | 3.5.1.14, 3.5.1.16 | PENNAL_c0038G06314 | -
rxn00467_c0: L-Ornithine:2-oxo-acid aminotransferase | 2-Oxoglutarate + Ornithine -> L-Glutamate + L-Glutamate5-semialdehyde | cytosol | 2.6.1.13 | PENNAL_c0012G01163 | -
rxn00470_c0: L-ornithine carboxy-lyase (putrescine-forming) | Ornithine -> CO2 + Putrescine | cytosol | 4.1.1.17 | PENNAL_c0046G02907 and PENNAL_c0007G05237 | -
rxn00192_m0: Acetyl-CoA:L-glutamate N-acetyltransferase | Acetyl-CoA + L-Glutamate -> CoA + N-Acetyl-L-glutamate | m0 | 2.3.1.1 | PENNAL_c0102G06570 and PENNAL_c0007G03241 | -
rxn00394_c0: L-Arginine amidinohydrolase | L-Arginine + H2O -> Ornithine + Urea | cytosol | 3.5.3.1 | PENNAL_c0003G08267 | -

Genes: PENNAL_c0001G04875, PENNAL_c0017G08352, PENNAL_c0050G00546, PENNAL_c0002G09952, PENNAL_c0027G11693, PENNAL_c0072G02195, PENNAL_c0002G08457, PENNAL_c0012G01163, PENNAL_c0040G00897, PENNAL_c0058G09331, PENNAL_c0022G05852, PENNAL_c0022G11244, PENNAL_c0017G05819, PENNAL_c0050G05638, PENNAL_c0035G08234, PENNAL_c0097G06216, PENNAL_c0036G06892, PENNAL_c0002G11904, PENNAL_c0055G03832, PENNAL_c0007G03241, PENNAL_c0046G02907, PENNAL_c0007G05237, PENNAL_c0038G06314, PENNAL_c0102G06570, PENNAL_c0003G08267